Beta-alanine metabolism in Saccharomyces cerevisiae S288C
Subsystem of Model Exported from COBRA Toolbox (hongzhonglu/yeast_GEM_multi_omics_analysis), a genome-scale metabolic model of Saccharomyces cerevisiae S288C. It holds 4 reactions and 3 genes.

1. aldehyde dehydrogenase (3-aminopropanal, NAD) (r_0172)
   3-aminopropanal + H2O + NAD → beta-alanine + 2 H+ + NADH  (cytoplasm)
   Genes: HFD1 or ALD3 or ALD2

2. beta-alanine:2-oxoglutarate aminotransferase (r_4572)
   2-oxoglutarate + beta-alanine ⇌ L-glutamate + 3-oxopropanoate  (cytoplasm)
   Note: metabolites observed in metabolomics data (PR #156)

3. 3-Oxopropanoate:NAD+ oxidoreductase (decarboxylating, CoA-acetylating) (r_4573)
   coenzyme A + NAD + 3-oxopropanoate → acetyl-CoA + carbon dioxide + NADH  (cytoplasm)
   Note: metabolites observed in metabolomics data (PR #156)

4. 3-Oxopropanoate:NADP+ oxidoreductase (decarboxylating, CoA-acetylating) (r_4574)
   coenzyme A + NADP(+) + 3-oxopropanoate → acetyl-CoA + carbon dioxide + NADPH  (cytoplasm)
   Note: metabolites observed in metabolomics data (PR #156)

Genes: HFD1, ALD3, ALD2